# Metabolic pathways - Cupriavidus sp. DF5525 (part 2 of 3)
KEGG pathway cupd01100
Organism: Cupriavidus sp. DF5525 (Prokaryotes > Bacteria > Betaproteobacteria > Cupriavidus)
Projected from a reference pathway through KEGG orthologs, so not all of it need apply to this organism.
Only part of this genome's gene assignments is listed here.

## Further reactions
- 3-Oxododecanoyl-CoA <=> Decanoyl-CoA + Acetyl-CoA. Decanoyl-CoA + Acetyl-CoA <=> CoA + 3-Oxododecanoyl-CoA (R04742, EC 2.3.1.16). Catalysed by acetyl-CoA acyltransferase: ABNX08_039390.
- 3-Oxodecanoyl-CoA <=> Octanoyl-CoA + Acetyl-CoA. Octanoyl-CoA + Acetyl-CoA <=> CoA + 3-Oxodecanoyl-CoA (R03778, EC 2.3.1.16). Catalysed by acetyl-CoA acyltransferase: ABNX08_039390.
- 3-Oxooctanoyl-CoA <=> Hexanoyl-CoA + Acetyl-CoA. Hexanoyl-CoA + Acetyl-CoA <=> CoA + 3-Oxooctanoyl-CoA (R04747, EC 2.3.1.16). Catalysed by acetyl-CoA acyltransferase: ABNX08_039390.
- Hexanoyl-CoA <=> trans-Hex-2-enoyl-CoA. Hexanoyl-CoA + FAD <=> trans-Hex-2-enoyl-CoA + FADH2 (R04751, EC 1.3.8.1). Catalysed by butyryl-CoA dehydrogenase: ABNX08_000635.
- 3-Oxohexanoyl-CoA <=> Butanoyl-CoA + Acetyl-CoA. Acetyl-CoA + Butanoyl-CoA <=> CoA + 3-Oxohexanoyl-CoA (R01177, EC 2.3.1.16). Catalysed by acetyl-CoA acyltransferase: ABNX08_039390.
- Butanoyl-CoA <=> Crotonoyl-CoA. Butanoyl-CoA + FAD <=> FADH2 + Crotonoyl-CoA (R01175, EC 1.3.8.1). Catalysed by butyryl-CoA dehydrogenase: ABNX08_000635.
- Acetoacetyl-CoA <=> Acetyl-CoA. 2 Acetyl-CoA <=> CoA + Acetoacetyl-CoA (R00238, EC 2.3.1.16). Catalysed by acetyl-CoA acyltransferase: ABNX08_039390.
- Acetyl-CoA <=> Malonyl-CoA. ATP + Acetyl-CoA + HCO3- <=> ADP + Orthophosphate + Malonyl-CoA (R00742, EC 6.4.1.2). Catalysed by acetyl-CoA carboxylase, biotin carboxylase subunit: accC (ABNX08_018430); acetyl-CoA carboxylase carboxyl transferase subunit beta: accD (ABNX08_015430).
- (R)-Methylmalonyl-CoA <=> Succinyl-CoA (R00833, EC 5.4.99.2). Catalysed by methylmalonyl-CoA mutase: scpA (ABNX08_032830).
- gamma-Oxalocrotonate <=> 2-Hydroxy-2,4-pentadienoate. gamma-Oxalocrotonate <=> 2-Hydroxy-2,4-pentadienoate + CO2 (R02602, EC 4.1.1.77). Catalysed by 2-oxo-3-hexenedioate decarboxylase: dmpH (ABNX08_008130), dmpH (ABNX08_012095).
- 2-Hydroxy-2,4-pentadienoate <=> 4-Hydroxy-2-oxopentanoate. 2-Hydroxy-2,4-pentadienoate + H2O <=> 4-Hydroxy-2-oxopentanoate (R02601, EC 4.2.1.80). Catalysed by 2-oxopent-4-enoate/cis-2-oxohex-4-enoate hydratase: dmpE (ABNX08_008125), dmpE (ABNX08_012100).
- 4-Hydroxy-2-oxopentanoate <=> Pyruvate + Acetaldehyde. Acetaldehyde + Pyruvate <=> 4-Hydroxy-2-oxopentanoate (R00750, EC 4.1.3.39). Catalysed by 4-hydroxy 2-oxovalerate aldolase: dmpG (ABNX08_036095).
- 2-Oxo-5-methyl-cis-muconate <=> 2-Hydroxy-cis-hex-2,4-dienoate. 2-Oxo-5-methyl-cis-muconate <=> 2-Hydroxy-cis-hex-2,4-dienoate + CO2 (R05374, EC 4.1.1.77). Catalysed by 2-oxo-3-hexenedioate decarboxylase: dmpH.
- 2-Hydroxy-cis-hex-2,4-dienoate <=> 4-Hydroxy-2-oxohexanoic acid. 2-Hydroxy-cis-hex-2,4-dienoate + H2O <=> 4-Hydroxy-2-oxohexanoic acid (R05864, EC 4.2.1.132). Catalysed by 2-oxopent-4-enoate/cis-2-oxohex-4-enoate hydratase: dmpE.
- 3-Oxo-OPC8-CoA <=> OPC6-CoA. OPC6-CoA + Acetyl-CoA <=> CoA + 3-Oxo-OPC8-CoA (R07891, EC 2.3.1.16). Catalysed by acetyl-CoA acyltransferase: ABNX08_039390.
- 3-Oxo-OPC6-CoA <=> OPC4-CoA. OPC4-CoA + Acetyl-CoA <=> CoA + 3-Oxo-OPC6-CoA (R07895, EC 2.3.1.16). Catalysed by acetyl-CoA acyltransferase: ABNX08_039390.
- 3-Oxo-OPC4-CoA <=> (+)-7-Isojasmonic acid CoA. (+)-7-Isojasmonic acid CoA + Acetyl-CoA <=> CoA + 3-Oxo-OPC4-CoA (R07899, EC 2.3.1.16). Catalysed by acetyl-CoA acyltransferase: ABNX08_039390.
- Phosphoenolpyruvate <=> Oxaloacetate. Orthophosphate + Oxaloacetate <=> H2O + Phosphoenolpyruvate + CO2 (R00345, EC 4.1.1.31). Catalysed by phosphoenolpyruvate carboxylase: ppc (ABNX08_017210), ppc (ABNX08_036265).
- Pyruvate <=> Oxaloacetate. ATP + Pyruvate + HCO3- <=> ADP + Orthophosphate + Oxaloacetate (R00344, EC 6.4.1.1). Catalysed by pyruvate carboxylase: ABNX08_028715.
- Succinate <=> Succinyl-CoA. ATP + Succinate + CoA <=> ADP + Orthophosphate + Succinyl-CoA (R00405, EC 6.2.1.5). Catalysed by succinyl-CoA synthetase alpha subunit: sucD (ABNX08_002695); succinyl-CoA synthetase beta subunit: sucC (ABNX08_002690).
- 2-Oxoglutarate <=> L-Glutamate. L-Glutamate + NADP+ + H2O <=> 2-Oxoglutarate + Ammonia + NADPH + H+ (R00248, EC 1.4.1.4). Catalysed by glutamate dehydrogenase (NADP+): gdhA (ABNX08_029605).
- 3-Phospho-D-glyceroyl phosphate <=> D-Glyceraldehyde 3-phosphate. D-Glyceraldehyde 3-phosphate + Orthophosphate + NAD+ <=> 3-Phospho-D-glyceroyl phosphate + NADH + H+ (R01061, EC 1.2.1.12). Catalysed by glyceraldehyde 3-phosphate dehydrogenase (phosphorylating): gap (ABNX08_018300), gap (ABNX08_026500).
- D-Glyceraldehyde 3-phosphate <=> Glycerone phosphate (R01015, EC 5.3.1.1). Catalysed by triosephosphate isomerase (TIM): tpiA (ABNX08_004960).
- 6-(Hydroxymethyl)-7,8-dihydropterin <=> 6-Hydroxymethyl-7,8-dihydropterin diphosphate. ATP + 6-(Hydroxymethyl)-7,8-dihydropterin <=> AMP + 6-Hydroxymethyl-7,8-dihydropterin diphosphate (R03503, EC 2.7.6.3). Catalysed by 2-amino-4-hydroxy-6-hydroxymethyldihydropteridine diphosphokinase: folK (ABNX08_017970).
- 6-(Hydroxymethyl)-7,8-dihydropterin <=> Dihydropteroate. 6-(Hydroxymethyl)-7,8-dihydropterin + 4-Aminobenzoate <=> Dihydropteroate + H2O (R03066, EC 2.5.1.15). Catalysed by dihydropteroate synthase: folP (ABNX08_014615).
- 6-Hydroxymethyl-7,8-dihydropterin diphosphate <=> Dihydropteroate. 6-Hydroxymethyl-7,8-dihydropterin diphosphate + 4-Aminobenzoate <=> Diphosphate + Dihydropteroate (R03067, EC 2.5.1.15). Catalysed by dihydropteroate synthase: folP.
- Pyruvate <=> (S)-2-Acetolactate. (S)-2-Acetolactate + CO2 <=> 2 Pyruvate (R00226, EC 2.2.1.6). Catalysed by acetolactate synthase I/III small subunit: ilvN (ABNX08_004905).
- 2-Oxobutanoate <=> (S)-2-Aceto-2-hydroxybutanoate. Pyruvate + 2-Oxobutanoate <=> (S)-2-Aceto-2-hydroxybutanoate + CO2 (R08648, EC 2.2.1.6). Catalysed by acetolactate synthase I/III small subunit: ilvN.
- 3-Phospho-D-glycerate <=> 2-Phospho-D-glycerate. 2-Phospho-D-glycerate <=> 3-Phospho-D-glycerate (R01518, EC 5.4.2.11). Catalysed by 2,3-bisphosphoglycerate-dependent phosphoglycerate mutase: gpmA (ABNX08_001530).
- Glutarate + 2-Oxoglutarate <=> (S)-2-Hydroxyglutarate + Succinate. Glutarate + 2-Oxoglutarate + Oxygen <=> (S)-2-Hydroxyglutarate + Succinate + CO2 (R12216, EC 1.14.11.64). Catalysed by glutarate dioxygenase: glaH (ABNX08_028675).
- 3-(Imidazol-4-yl)-2-oxopropyl phosphate <=> L-Histidinol phosphate. L-Histidinol phosphate + 2-Oxoglutarate <=> 3-(Imidazol-4-yl)-2-oxopropyl phosphate + L-Glutamate (R03243, EC 2.6.1.9). Catalysed by histidinol-phosphate aminotransferase: hisC (ABNX08_004030), hisC (ABNX08_019445).
- L-Histidinol phosphate <=> L-Histidinol. L-Histidinol phosphate + H2O <=> L-Histidinol + Orthophosphate (R03013, EC 3.1.3.15). Catalysed by histidinol-phosphatase: hisN (ABNX08_021715).
- L-Histidinol <=> L-Histidinal. L-Histidinol + NAD+ <=> L-Histidinal + NADH + H+ (R03012, EC 1.1.1.23). Catalysed by histidinol dehydrogenase: hisD (ABNX08_019450).
- L-Histidinal <=> L-Histidine. L-Histidinal + H2O + NAD+ <=> L-Histidine + NADH + H+ (R01163, EC 1.1.1.23). Catalysed by histidinol dehydrogenase: hisD.
- L-Serine <=> Hydroxypyruvate. L-Serine + Glyoxylate <=> Hydroxypyruvate + Glycine (R00588, EC 2.6.1.45). Catalysed by alanine-glyoxylate transaminase / serine-glyoxylate transaminase / serine-pyruvate transaminase: ABNX08_035840.
- Hydroxypyruvate <=> D-Glycerate. D-Glycerate + NAD+ <=> Hydroxypyruvate + NADH + H+ (R01388, EC 1.1.1.81). Catalysed by glyoxylate/hydroxypyruvate/2-ketogluconate reductase: ABNX08_015305.
- D-Glycerate <=> 2-Phospho-D-glycerate. D-Glycerate + ATP <=> 2-Phospho-D-glycerate + ADP (R08572, EC 2.7.1.165). Catalysed by glycerate 2-kinase: ABNX08_034275.
- 2-Phosphoglycolate <=> Glycolate. 2-Phosphoglycolate + H2O <=> Glycolate + Orthophosphate (R01334, EC 3.1.3.18). Catalysed by phosphoglycolate phosphatase: ABNX08_015265, gph (ABNX08_019085).
- Glyoxylate + L-Glutamate <=> 2-Oxoglutarate + Glycine. Glycine + 2-Oxoglutarate <=> Glyoxylate + L-Glutamate (R00372, EC 2.6.1.44). Catalysed by alanine-glyoxylate transaminase / serine-glyoxylate transaminase / serine-pyruvate transaminase: ABNX08_035840.
- Glyoxylate <=> Glycine. L-Alanine + Glyoxylate <=> Pyruvate + Glycine (R00369, EC 2.6.1.44). Catalysed by alanine-glyoxylate transaminase / serine-glyoxylate transaminase / serine-pyruvate transaminase: ABNX08_035840.
- Hydroxypyruvate <=> D-Glycerate. D-Glycerate + NADP+ <=> Hydroxypyruvate + NADPH + H+ (R01392, EC 1.1.1.79, 1.1.1.81). Catalysed by glyoxylate/hydroxypyruvate/2-ketogluconate reductase: ABNX08_015305.
- Glycine <=> Ammonia. Glycine + Tetrahydrofolate + NAD+ <=> 5,10-Methylenetetrahydrofolate + Ammonia + CO2 + NADH + H+ (R01221, EC 1.4.1.27). Catalysed by glycine cleavage system T protein (aminomethyltransferase): gcvT (ABNX08_020485).
- Malonyl-[acp] methyl ester <=> 3-Ketoglutaryl-[acp] methyl ester. Malonyl-[acp] methyl ester + Malonyl-[acyl-carrier protein] <=> 3-Ketoglutaryl-[acp] methyl ester + CO2 + Acyl-carrier protein (R10115, EC 2.3.1.179). Catalysed by 3-oxoacyl-[acyl-carrier-protein] synthase II: fabF.
- Enoylglutaryl-[acp] methyl ester <=> Glutaryl-[acp] methyl ester. Enoylglutaryl-[acp] methyl ester + NADPH + H+ <=> Glutaryl-[acp] methyl ester + NADP+ (R10118, EC 1.3.1.10). Catalysed by enoyl-[acyl-carrier protein] reductase I: fabI.
- Glutaryl-[acp] methyl ester <=> 3-Ketopimeloyl-[acp] methyl ester. Glutaryl-[acp] methyl ester + Malonyl-[acyl-carrier protein] <=> 3-Ketopimeloyl-[acp] methyl ester + CO2 + Acyl-carrier protein (R10119, EC 2.3.1.179). Catalysed by 3-oxoacyl-[acyl-carrier-protein] synthase II: fabF.
- Enoylpimeloyl-[acp] methyl ester <=> Pimeloyl-[acyl-carrier protein] methyl ester. Enoylpimeloyl-[acp] methyl ester + NADPH + H+ <=> Pimeloyl-[acyl-carrier protein] methyl ester + NADP+ (R10122, EC 1.3.1.10). Catalysed by enoyl-[acyl-carrier protein] reductase I: fabI.
- GTP <=> 2,5-Diamino-6-(5-phospho-D-ribosylamino)pyrimidin-4(3H)-one. GTP + 4 H2O <=> Formate + 2,5-Diamino-6-(5-phospho-D-ribosylamino)pyrimidin-4(3H)-one + 2 Orthophosphate (R00425, EC 3.5.4.25). Catalysed by 3,4-dihydroxy 2-butanone 4-phosphate synthase / GTP cyclohydrolase II: ribBA (ABNX08_016690).
- D-Ribulose 5-phosphate <=> L-3,4-Dihydroxybutan-2-one 4-phosphate. D-Ribulose 5-phosphate <=> L-3,4-Dihydroxybutan-2-one 4-phosphate + Formate (R07281, EC 4.1.99.12). Catalysed by 3,4-dihydroxy 2-butanone 4-phosphate synthase / GTP cyclohydrolase II: ribBA.
- 5-Amino-6-(1-D-ribitylamino)uracil + L-3,4-Dihydroxybutan-2-one 4-phosphate <=> 6,7-Dimethyl-8-(D-ribityl)lumazine. 5-Amino-6-(1-D-ribitylamino)uracil + L-3,4-Dihydroxybutan-2-one 4-phosphate <=> 6,7-Dimethyl-8-(D-ribityl)lumazine + 2 H2O + Orthophosphate (R04457, EC 2.5.1.78). Catalysed by 6,7-dimethyl-8-ribityllumazine synthase: ribH (ABNX08_016695).
- Thiamin monophosphate <=> Thiamin diphosphate. ATP + Thiamin monophosphate <=> ADP + Thiamin diphosphate (R00617, EC 2.7.4.16). Catalysed by thiamine-monophosphate kinase: thiL (ABNX08_018340).
- 2-Polyprenyl-6-hydroxyphenol <=> 2-Polyprenyl-6-methoxyphenol. 2-Polyprenyl-6-hydroxyphenol + S-Adenosyl-L-methionine <=> 2-Polyprenyl-6-methoxyphenol + S-Adenosyl-L-homocysteine (R08769, EC 2.1.1.222). Catalysed by 2-polyprenyl-6-hydroxyphenyl methylase / 3-demethylubiquinone-9 3-methyltransferase: ubiG (ABNX08_004000).
- 3-Demethylubiquinol <=> Ubiquinol. S-Adenosyl-L-methionine + 3-Demethylubiquinol <=> S-Adenosyl-L-homocysteine + Ubiquinol (R12657, EC 2.1.1.64). Catalysed by 2-polyprenyl-6-hydroxyphenyl methylase / 3-demethylubiquinone-9 3-methyltransferase: ubiG.
- L-Homocysteine <=> L-Methionine. 5-Methyltetrahydropteroyltri-L-glutamate + L-Homocysteine <=> Tetrahydropteroyltri-L-glutamate + L-Methionine (R04405, EC 2.1.1.14). Catalysed by 5-methyltetrahydropteroyltriglutamate--homocysteine methyltransferase: metE (ABNX08_027940).
- Adenosyl cobyrinate a,c diamide <=> Adenosyl cobyrinate hexaamide. Adenosyl cobyrinate a,c diamide + 4 L-Glutamine + 4 ATP + 4 H2O <=> Adenosyl cobyrinate hexaamide + 4 L-Glutamate + 4 Orthophosphate + 4 ADP (R05225, EC 6.3.5.10). Catalysed by adenosylcobyric acid synthase: ABNX08_017370.
- Adenosyl cobyrinate hexaamide <=> Adenosyl cobinamide. ATP + Adenosyl cobyrinate hexaamide + (R)-1-Aminopropan-2-ol <=> ADP + Orthophosphate + Adenosyl cobinamide (R07302, EC 6.3.1.10). Catalysed by cobalamin biosynthesis protein CobC: cobD (ABNX08_017385).
- Adenosyl cobinamide <=> Adenosyl cobinamide phosphate. Adenosyl cobinamide + ATP <=> Adenosyl cobinamide phosphate + ADP (R05221, EC 2.7.1.156). Catalysed by adenosylcobinamide kinase / adenosylcobinamide-phosphate guanylyltransferase: cobU (ABNX08_017375).
- Adenosyl cobinamide <=> Adenosyl cobinamide phosphate. Adenosyl cobinamide + GTP <=> Adenosyl cobinamide phosphate + GDP (R06558, EC 2.7.1.156). Catalysed by adenosylcobinamide kinase / adenosylcobinamide-phosphate guanylyltransferase: cobU.
- Adenosyl cobyrinate hexaamide <=> Adenosyl cobinamide phosphate. Adenosyl cobyrinate hexaamide + D-1-Aminopropan-2-ol O-phosphate + ATP <=> Adenosyl cobinamide phosphate + ADP + Orthophosphate (R06529, EC 6.3.1.10). Catalysed by cobalamin biosynthesis protein CobC: cobD.
- Adenosyl cobinamide phosphate <=> Adenosine-GDP-cobinamide. Adenosyl cobinamide phosphate + GTP <=> Adenosine-GDP-cobinamide + Diphosphate (R05222, EC 2.7.7.62). Catalysed by adenosylcobinamide kinase / adenosylcobinamide-phosphate guanylyltransferase: cobU.
- Phenylacetic acid <=> Phenylacetyl-CoA. ATP + Phenylacetic acid + CoA <=> AMP + Diphosphate + Phenylacetyl-CoA (R02539, EC 6.2.1.30). Catalysed by phenylacetate-CoA ligase: paaK (ABNX08_019060), paaK (ABNX08_029445).
- Phenylacetyl-CoA <=> 2-(1,2-Epoxy-1,2-dihydrophenyl)acetyl-CoA. Phenylacetyl-CoA + Oxygen + NADPH + H+ <=> 2-(1,2-Epoxy-1,2-dihydrophenyl)acetyl-CoA + H2O + NADP+ (R09838, EC 1.14.13.149). Catalysed by ring-1,2-phenylacetyl-CoA epoxidase subunit PaaD: paaD (ABNX08_019975), paaD (ABNX08_029460).
- 3-Oxoadipyl-CoA <=> Succinyl-CoA. Succinyl-CoA + Acetyl-CoA <=> CoA + 3-Oxoadipyl-CoA (R00829, EC 2.3.1.16). Catalysed by acetyl-CoA acyltransferase: ABNX08_039390.
- 4-Methyl-2-oxopentanoate + Thiamin diphosphate <=> 3-Methyl-1-hydroxybutyl-ThPP + CO2 (R07601, EC 1.2.4.4). Catalysed by 2-oxoisovalerate dehydrogenase E1 component subunit alpha: pdhA (ABNX08_030515).
- 3-Methyl-1-hydroxybutyl-ThPP + Enzyme N6-(lipoyl)lysine <=> [Dihydrolipoyllysine-residue (2-methylpropanoyl)transferase] S-(3-methylbutanoyl)dihydrolipoyllysine + Thiamin diphosphate (R07602, EC 1.2.4.4). Catalysed by 2-oxoisovalerate dehydrogenase E1 component subunit alpha: pdhA.
- 1-Deoxy-D-xylulose 5-phosphate <=> 2-C-Methyl-D-erythritol 4-phosphate. 2-C-Methyl-D-erythritol 4-phosphate + NADP+ <=> 1-Deoxy-D-xylulose 5-phosphate + NADPH + H+ (R05688, EC 1.1.1.267). Catalysed by 1-deoxy-D-xylulose-5-phosphate reductoisomerase: ispC (ABNX08_011320).
- 2-C-Methyl-D-erythritol 2,4-cyclodiphosphate <=> 1-Hydroxy-2-methyl-2-butenyl 4-diphosphate. 2-C-Methyl-D-erythritol 2,4-cyclodiphosphate + 2 Reduced ferredoxin <=> 1-Hydroxy-2-methyl-2-butenyl 4-diphosphate + H2O + 2 Oxidized ferredoxin (R08689, EC 1.17.7.1). Catalysed by (E)-4-hydroxy-3-methylbut-2-enyl-diphosphate synthase: ispG (ABNX08_014270).
- 2-C-Methyl-D-erythritol 2,4-cyclodiphosphate <=> 1-Hydroxy-2-methyl-2-butenyl 4-diphosphate. 1-Hydroxy-2-methyl-2-butenyl 4-diphosphate + H2O + Oxidized flavodoxin <=> 2-C-Methyl-D-erythritol 2,4-cyclodiphosphate + Reduced flavodoxin (R10859, EC 1.17.7.3). Catalysed by (E)-4-hydroxy-3-methylbut-2-enyl-diphosphate synthase: ispG.
- Benzoate <=> (1R,6S)-1,6-Dihydroxycyclohexa-2,4-diene-1-carboxylate. Benzoate + NADH + H+ + Oxygen <=> (1R,6S)-1,6-Dihydroxycyclohexa-2,4-diene-1-carboxylate + NAD+ (R05621, EC 1.14.12.10). Catalysed by benzoate/toluate 1,2-dioxygenase subunit beta: benB (ABNX08_040785).
- Toluate <=> cis-1,2-Dihydroxy-4-methylcyclohexa-3,5-diene-1-carboxylate. Toluate + Oxygen + NADH + H+ <=> cis-1,2-Dihydroxy-4-methylcyclohexa-3,5-diene-1-carboxylate + NAD+ (R05290, EC 1.14.12.-). Catalysed by benzoate/toluate 1,2-dioxygenase subunit beta: benB.
- o-Toluate <=> 1,2-Dihydroxy-6-methylcyclohexa-3,5-dienecarboxylate. o-Toluate + Oxygen + NADH + H+ <=> 1,2-Dihydroxy-6-methylcyclohexa-3,5-dienecarboxylate + NAD+ (R05428, EC 1.14.12.-). Catalysed by benzoate/toluate 1,2-dioxygenase subunit beta: benB.
- m-Methylbenzoate <=> 1,6-Dihydroxy-5-methylcyclohexa-2,4-dienecarboxylate. m-Methylbenzoate + NADH + Oxygen + H+ <=> 1,6-Dihydroxy-5-methylcyclohexa-2,4-dienecarboxylate + NAD+ (R05665, EC 1.14.12.-). Catalysed by benzoate/toluate 1,2-dioxygenase subunit beta: benB.
- Pantetheine 4'-phosphate <=> Dephospho-CoA. ATP + Pantetheine 4'-phosphate <=> Diphosphate + Dephospho-CoA (R03035, EC 2.7.7.3). Catalysed by pantetheine-phosphate adenylyltransferase: coaD (ABNX08_001705).
- 2-Dehydro-3-deoxy-D-arabino-heptonate 7-phosphate <=> 3-Dehydroquinate. 2-Dehydro-3-deoxy-D-arabino-heptonate 7-phosphate <=> 3-Dehydroquinate + Orthophosphate (R03083, EC 4.2.3.4). Catalysed by 3-dehydroquinate synthase: aroB (ABNX08_019540).
- 3-Dehydroquinate <=> 3-Dehydroshikimate. 3-Dehydroquinate <=> 3-Dehydroshikimate + H2O (R03084, EC 4.2.1.10). Catalysed by 3-dehydroquinate dehydratase II: aroQ (ABNX08_018420), aroQ (ABNX08_029175).
- 10-Formyltetrahydrofolate <=> 5,10-Methenyltetrahydrofolate. 5,10-Methenyltetrahydrofolate + H2O <=> 10-Formyltetrahydrofolate + H+ (R01655, EC 3.5.4.9). Catalysed by methylenetetrahydrofolate dehydrogenase (NADP+) / methenyltetrahydrofolate cyclohydrolase: folD (ABNX08_006875).
- 5,10-Methenyltetrahydrofolate <=> 5,10-Methylenetetrahydrofolate. 5,10-Methylenetetrahydrofolate + NADP+ <=> 5,10-Methenyltetrahydrofolate + NADPH (R01220, EC 1.5.1.5). Catalysed by methylenetetrahydrofolate dehydrogenase (NADP+) / methenyltetrahydrofolate cyclohydrolase: folD.
- 2-Oxo-3-hydroxy-4-phosphobutanoate <=> O-Phospho-4-hydroxy-L-threonine. O-Phospho-4-hydroxy-L-threonine + 2-Oxoglutarate <=> 2-Oxo-3-hydroxy-4-phosphobutanoate + L-Glutamate (R05085, EC 2.6.1.52). Catalysed by phosphoserine aminotransferase: serC.
- Phosphoenolpyruvate <=> 3-Phosphonopyruvate (R00661, EC 5.4.2.9). Catalysed by phosphoenolpyruvate phosphomutase: aepX (ABNX08_004685).
- 3-Phosphonopyruvate <=> Phosphonoacetaldehyde. 3-Phosphonopyruvate <=> Phosphonoacetaldehyde + CO2 (R04053, EC 4.1.1.82). Catalysed by phosphonopyruvate decarboxylase: aepY (ABNX08_004680).
- IMP <=> Inosine. IMP + H2O <=> Inosine + Orthophosphate (R01126, EC 3.1.3.5). Catalysed by 5'/3'-nucleotidase: surE (ABNX08_014330).
- AMP <=> Adenosine. AMP + H2O <=> Adenosine + Orthophosphate (R00183, EC 3.1.3.5). Catalysed by 5'/3'-nucleotidase: surE.
- Orotate + 5-Phospho-alpha-D-ribose 1-diphosphate <=> Orotidine 5'-phosphate. Orotidine 5'-phosphate + Diphosphate <=> Orotate + 5-Phospho-alpha-D-ribose 1-diphosphate (R01870, EC 2.4.2.10). Catalysed by orotate phosphoribosyltransferase: pyrE (ABNX08_000900).
- Orotidine 5'-phosphate <=> UMP. Orotidine 5'-phosphate <=> UMP + CO2 (R00965, EC 4.1.1.23). Catalysed by orotidine-5'-phosphate decarboxylase: pyrF (ABNX08_018355).
- 8-Amino-7-oxononanoate <=> 7,8-Diaminononanoate. S-Adenosyl-L-methionine + 8-Amino-7-oxononanoate <=> S-Adenosyl-4-methylthio-2-oxobutanoate + 7,8-Diaminononanoate (R03231, EC 2.6.1.62). Catalysed by adenosylmethionine---8-amino-7-oxononanoate aminotransferase: bioA (ABNX08_000675).
- 7,8-Diaminononanoate <=> Dethiobiotin. ATP + 7,8-Diaminononanoate + CO2 <=> ADP + Orthophosphate + Dethiobiotin (R03182, EC 6.3.3.3). Catalysed by dethiobiotin synthetase: bioD (ABNX08_000685).
- 5-Hydroxy-2-oxo-4-ureido-2,5-dihydro-1H-imidazole-5-carboxylate <=> (S)-Allantoin. 5-Hydroxy-2-oxo-4-ureido-2,5-dihydro-1H-imidazole-5-carboxylate <=> (S)-Allantoin + CO2 (R06604, EC 4.1.1.97). Catalysed by 2-oxo-4-hydroxy-4-carboxy-5-ureidoimidazoline decarboxylase: uraD (ABNX08_004745), uraD (ABNX08_029995).
- (S)-Allantoin <=> Allantoate. (S)-Allantoin + H2O <=> Allantoate (R02425, EC 3.5.2.5). Catalysed by allantoinase: puuE (ABNX08_004750), puuE (ABNX08_031770).
- Maleic acid <=> Fumarate (R01087, EC 5.2.1.1). Catalysed by maleate isomerase: ABNX08_023020.
- Maltodextrin <=> 1-alpha-D-[(1->4)-alpha-D-Glucosyl](n-1)-alpha-D-glucopyranoside (R01824, EC 5.4.99.15). Catalysed by (1->4)-alpha-D-glucan 1-alpha-D-glucosylmutase: treY (ABNX08_027855).
- 1-alpha-D-[(1->4)-alpha-D-Glucosyl](n-1)-alpha-D-glucopyranoside <=> alpha,alpha-Trehalose. 1-alpha-D-[(1->4)-alpha-D-Glucosyl](n-1)-alpha-D-glucopyranoside + H2O <=> alpha,alpha-Trehalose + Maltodextrin (R11256, EC 3.2.1.141). Catalysed by maltooligosyltrehalose trehalohydrolase: treZ (ABNX08_027850).
- L-Serine <=> O-Acetyl-L-serine. L-Serine + Acetyl-CoA <=> O-Acetyl-L-serine + CoA (R00586, EC 2.3.1.30). Catalysed by serine O-acetyltransferase: cysE (ABNX08_005790).
- dUTP <=> dUMP. dUTP + H2O <=> dUMP + Diphosphate (R02100, EC 3.6.1.23). Catalysed by dUTP diphosphatase: dut (ABNX08_017805).
- dTMP <=> dTDP. ATP + dTMP <=> ADP + dTDP (R02094, EC 2.7.4.9). Catalysed by dTMP kinase: tmk (ABNX08_007770).
- Chorismate <=> Anthranilate. Chorismate + Ammonia <=> Anthranilate + Pyruvate + H2O (R00985, EC 4.1.3.27). Catalysed by anthranilate synthase component I: trpE (ABNX08_019090).
- Chorismate <=> Anthranilate. Chorismate + L-Glutamine <=> Anthranilate + Pyruvate + L-Glutamate (R00986, EC 4.1.3.27). Catalysed by anthranilate synthase component I: trpE.
- D-glycero-beta-D-manno-Heptose 1-phosphate <=> ADP-D-glycero-beta-D-manno-heptose. ATP + D-glycero-beta-D-manno-Heptose 1-phosphate <=> Diphosphate + ADP-D-glycero-beta-D-manno-heptose (R05644, EC 2.7.7.70). Catalysed by D-glycero-beta-D-manno-heptose 1-phosphate adenylyltransferase: rfaE2 (ABNX08_000455).
- L-Tyrosine <=> 3-(4-Hydroxyphenyl)pyruvate. L-Tyrosine + 2-Oxoglutarate <=> 3-(4-Hydroxyphenyl)pyruvate + L-Glutamate (R00734, EC 2.6.1.9). Catalysed by histidinol-phosphate aminotransferase: hisC.
- 4-Maleylacetoacetate <=> 4-Fumarylacetoacetate (R03181, EC 5.2.1.2). Catalysed by maleylacetoacetate isomerase: maiA (ABNX08_001680), maiA (ABNX08_023480), maiA (ABNX08_039010).
- 4-Fumarylacetoacetate <=> Acetoacetate + Fumarate. Acetoacetate + Fumarate <=> 4-Fumarylacetoacetate + H2O (R01364, EC 3.7.1.2). Catalysed by fumarylacetoacetase: fahA (ABNX08_028235).
- Iminoaspartate <=> Quinolinate. Quinolinate + 2 H2O + Orthophosphate <=> Iminoaspartate + Glycerone phosphate (R04292, EC 2.5.1.72). Catalysed by quinolinate synthase: nadA (ABNX08_017745).
- L-Aspartate <=> beta-Alanine. L-Aspartate <=> beta-Alanine + CO2 (R00489, EC 4.1.1.11). Catalysed by aspartate 1-decarboxylase: panD (ABNX08_018210).
- (R)-Pantoate + beta-Alanine <=> Pantothenate. ATP + (R)-Pantoate + beta-Alanine <=> AMP + Diphosphate + Pantothenate (R02473, EC 6.3.2.1). Catalysed by pantoate--beta-alanine ligase: panC (ABNX08_017360).
- Propanoyl-CoA <=> Propenoyl-CoA. Electron-transferring flavoprotein + Propanoyl-CoA <=> Reduced electron-transferring flavoprotein + Propenoyl-CoA (R04432, EC 1.3.8.1). Catalysed by butyryl-CoA dehydrogenase: ABNX08_000635.
- 3-Oxopropanoate <=> Acetyl-CoA. 3-Oxopropanoate + CoA + NAD+ <=> Acetyl-CoA + CO2 + NADH + H+ (R00705, EC 1.2.1.18, 1.2.1.27). Catalysed by malonate-semialdehyde dehydrogenase (acetylating) / methylmalonate-semialdehyde dehydrogenase: ABNX08_024205.
- 3-Oxopropanoate <=> Acetyl-CoA. 3-Oxopropanoate + CoA + NADP+ <=> Acetyl-CoA + CO2 + NADPH + H+ (R00706, EC 1.2.1.18). Catalysed by malonate-semialdehyde dehydrogenase (acetylating) / methylmalonate-semialdehyde dehydrogenase: ABNX08_024205.
- 8-Amino-7-(carboxyamino)nonanoate <=> Dethiobiotin. 8-Amino-7-(carboxyamino)nonanoate + ATP <=> Dethiobiotin + ADP + Orthophosphate (R12934, EC 6.3.3.3). Catalysed by dethiobiotin synthetase: bioD.
- dTDP-glucose <=> dTDP-4-oxo-6-deoxy-D-glucose. dTDP-glucose <=> dTDP-4-oxo-6-deoxy-D-glucose + H2O (R06513, EC 4.2.1.46). Catalysed by dTDP-glucose 4,6-dehydratase: rfbB (ABNX08_017145).
- UDP-N-acetyl-alpha-D-glucosamine <=> UDP-N-acetyl-2-amino-2-deoxy-D-glucuronate. UDP-N-acetyl-alpha-D-glucosamine + 2 NAD+ + H2O <=> UDP-N-acetyl-2-amino-2-deoxy-D-glucuronate + 2 NADH + 2 H+ (R00421, EC 1.1.1.136). Catalysed by UDP-N-acetyl-D-glucosamine dehydrogenase: wbpA (ABNX08_027060).
- GDP-mannose <=> GDP-4-dehydro-6-deoxy-D-mannose. GDP-mannose <=> GDP-4-dehydro-6-deoxy-D-mannose + H2O (R00888, EC 4.2.1.47). Catalysed by GDPmannose 4,6-dehydratase: gmd (ABNX08_008225).
- S-Adenosyl-L-homocysteine <=> L-Homocysteine. S-Adenosyl-L-homocysteine + H2O <=> Adenosine + L-Homocysteine (R00192, EC 3.13.2.1). Catalysed by adenosylhomocysteinase: ahcY (ABNX08_001010).
- N6-(1,2-Dicarboxyethyl)-AMP <=> AMP. N6-(1,2-Dicarboxyethyl)-AMP <=> Fumarate + AMP (R01083, EC 4.3.2.2). Catalysed by adenylosuccinate lyase: purB.
- 3-Deoxy-D-manno-octulosonate <=> CMP-3-deoxy-D-manno-octulosonate. CTP + 3-Deoxy-D-manno-octulosonate <=> Diphosphate + CMP-3-deoxy-D-manno-octulosonate (R03351, EC 2.7.7.38). Catalysed by 3-deoxy-manno-octulosonate cytidylyltransferase (CMP-KDO synthetase): kdsB (ABNX08_002995).
- 6-Phospho-D-gluconate <=> 2-Dehydro-3-deoxy-6-phospho-D-gluconate. 6-Phospho-D-gluconate <=> 2-Dehydro-3-deoxy-6-phospho-D-gluconate + H2O (R02036, EC 4.2.1.12). Catalysed by phosphogluconate dehydratase: edd (ABNX08_005610), edd (ABNX08_032205).
- L-Glutamate <=> L-Glutamyl 5-phosphate. ATP + L-Glutamate <=> ADP + L-Glutamyl 5-phosphate (R00239, EC 2.7.2.11). Catalysed by glutamate 5-kinase: proB (ABNX08_018730).
- Sulfate <=> Adenylyl sulfate. ATP + Sulfate <=> Diphosphate + Adenylyl sulfate (R00529, EC 2.7.7.4). Catalysed by sulfate adenylyltransferase subunit 2: cysD (ABNX08_017550).
- (R)-2-Methylmalate <=> 2-Methylmaleate. (R)-2-Methylmalate <=> 2-Methylmaleate + H2O (R03896, EC 4.2.1.35). Catalysed by 3-isopropylmalate/(R)-2-methylmalate dehydratase small subunit: leuD (ABNX08_015480), leuD (ABNX08_021820).
- 2-Methylmaleate <=> D-erythro-3-Methylmalate. 2-Methylmaleate + H2O <=> D-erythro-3-Methylmalate (R03898, EC 4.2.1.35). Catalysed by 3-isopropylmalate/(R)-2-methylmalate dehydratase small subunit: leuD.
- [Protein]-S8-aminomethyldihydrolipoyllysine + Tetrahydrofolate <=> Dihydrolipoylprotein + 5,10-Methylenetetrahydrofolate + Ammonia (R04125, EC 2.1.2.10). Catalysed by glycine cleavage system T protein (aminomethyltransferase): gcvT.
- UDP-alpha-D-galactose <=> UDP-glucose. UDP-glucose <=> UDP-alpha-D-galactose (R00291, EC 5.1.3.2). Catalysed by UDP-glucose 4-epimerase: galE (ABNX08_033295).
- GMP <=> Guanosine. GMP + H2O <=> Guanosine + Orthophosphate (R01227, EC 3.1.3.5). Catalysed by 5'/3'-nucleotidase: surE.
- 3-(Methylthio)propanoate <=> 3-(Methylthio)propanoyl-CoA. ATP + 3-(Methylthio)propanoate + CoA <=> AMP + Diphosphate + 3-(Methylthio)propanoyl-CoA (R10820, EC 6.2.1.44). Catalysed by 3-(methylthio)propionyl---CoA ligase: ABNX08_007580.
- Phenylpyruvate <=> L-Phenylalanine. L-Phenylalanine + 2-Oxoglutarate <=> Phenylpyruvate + L-Glutamate (R00694, EC 2.6.1.9). Catalysed by histidinol-phosphate aminotransferase: hisC.
- alpha-Isopropylmalate <=> 2-Isopropylmaleate + H2O (R03968, EC 4.2.1.33). Catalysed by 3-isopropylmalate/(R)-2-methylmalate dehydratase small subunit: leuD.
- (2R,3S)-3-Isopropylmalate <=> 2-Isopropylmaleate + H2O (R04001, EC 4.2.1.33). Catalysed by 3-isopropylmalate/(R)-2-methylmalate dehydratase small subunit: leuD.
- Choline <=> Betaine aldehyde. Choline + Acceptor <=> Betaine aldehyde + Reduced acceptor (R01025, EC 1.1.99.1). Catalysed by choline dehydrogenase: betA (ABNX08_030125).
- Starch <=> D-Glucose 1-phosphate. Starch + Orthophosphate <=> Amylose + D-Glucose 1-phosphate (R02111, EC 2.4.1.1). Catalysed by 4-alpha-glucanotransferase: malQ (ABNX08_027840).
